# Methane metabolism - Yersinia pestis Z176003
KEGG pathway ypz00680
Organism: Yersinia pestis Z176003 (Prokaryotes > Bacteria > Enterobacteria > Yersinia)
The steps and any description are KEGG's general ones. This genome's genes are matched to them by orthology.
Class: Metabolism > Energy metabolism

Methane is metabolized principally by methanotrophs and methanogens in the global carbon cycle. Methanotrophs consume methane as the only source of carbon, while methanogens produce methane as a metabolic byproduct. Methylotrophs, which are microorganisms that can obtain energy for growth by oxidizing one-carbon compounds, such as methanol and methane, are situated between methanotrophs and methanogens. Methanogens can obtain energy for growth by converting a limited number of substrates to methane under anaerobic conditions. Three types of methanogenic pathways are known: CO2 to methane, methanol to methane, and acetate to methane. Methanogens use 2-mercaptoethanesulfonate (CoM; coenzyme M) as the terminal methyl carrier in methanogenesis and have four enzymes for CoM biosynthesis. Coenzyme B-Coenzyme M heterodisulfide reductase (Hdr), requiring for the final reaction steps of methanogenic pathway, is divided into two types: cytoplasmic HdrABC in most methanogens and membrane-bound HdrED in Methanosarcina species. In methanotrophs and methyltrophs methane is oxidized to form formaldehyde, which is at the diverging point for further oxidation to CO2 for energy source and assimilation for biosynthesis. There are three pathways that convert formaldehyde to C2 or C3 compounds: serine pathway, ribulose monophosphate pathway, and xylulose monophosphate pathway. The first two pathways are found in prokaryotes and the third is found in yeast. As a special case of methylotrophs, various amines can be used as carbon sources in trimethylamine metabolism.

## Serine biosynthesis, glycerate-3P => serine (module M00020, complete in this genome)
(1) 3-Phospho-D-glycerate => 3-Phosphonooxypyruvate. 3-Phospho-D-glycerate + NAD+ <=> 3-Phosphonooxypyruvate + NADH + H+ (R01513, EC 1.1.1.95). Catalysed by D-3-phosphoglycerate dehydrogenase / 2-oxoglutarate reductase: serA (YPZ3_0810), YPZ3_1177.
(2) 3-Phosphonooxypyruvate => O-Phospho-L-serine. O-Phospho-L-serine + 2-Oxoglutarate <=> 3-Phosphonooxypyruvate + L-Glutamate (R04173, EC 2.6.1.52). Catalysed by phosphoserine aminotransferase: YPZ3_1269.
(3) O-Phospho-L-serine => L-Serine. O-Phospho-L-serine + H2O <=> L-Serine + Orthophosphate (R00582, EC 3.1.3.3). Catalysed by phosphoserine phosphatase: serB (YPZ3_0429).

## Formaldehyde assimilation, xylulose monophosphate pathway (module M00344, partly present)
(1) Formaldehyde => Glycerone. Reaction R01440. No gene is listed for this step.
(2) Glycerone => Glycerone phosphate. Reaction R01011. No gene is listed for this step.
(3) Glycerone phosphate <=> D-Fructose 1,6-bisphosphate. D-Fructose 1,6-bisphosphate <=> Glycerone phosphate + D-Glyceraldehyde 3-phosphate (R01068, EC 4.1.2.13). Catalysed by fructose-bisphosphate aldolase, class II: fbaA (YPZ3_0804), YPZ3_2204.
(4) D-Fructose 1,6-bisphosphate => D-Fructose 6-phosphate. D-Fructose 1,6-bisphosphate + H2O <=> D-Fructose 6-phosphate + Orthophosphate (R00762, EC 3.1.3.11). Catalysed by fructose-1,6-bisphosphatase II: glpX (YPZ3_0082); fructose-1,6-bisphosphatase I: fbp (YPZ3_3243).

## Further reactions
Glycine => L-Serine. 5,10-Methylenetetrahydrofolate + Glycine + H2O <=> Tetrahydrofolate + L-Serine (R00945, EC 2.1.2.1). Catalysed by glycine hydroxymethyltransferase: glyA (YPZ3_2424).
2-Phospho-D-glycerate <=> Phosphoenolpyruvate. 2-Phospho-D-glycerate <=> Phosphoenolpyruvate + H2O (R00658, EC 4.2.1.11). Catalysed by enolase 1/2/3: eno (YPZ3_2974).
Phosphoenolpyruvate => Oxaloacetate. Orthophosphate + Oxaloacetate <=> H2O + Phosphoenolpyruvate + CO2 (R00345, EC 4.1.1.31). Catalysed by phosphoenolpyruvate carboxylase: ppc (YPZ3_3468).
Oxaloacetate => (S)-Malate. (S)-Malate + NAD+ <=> Oxaloacetate + NADH + H+ (R00342, EC 1.1.1.37). Catalysed by malate dehydrogenase: mdh (YPZ3_3246).
Acetate <=> Acetyl phosphate. ATP + Acetate <=> ADP + Acetyl phosphate (R00315, EC 2.7.2.1). Catalysed by acetate kinase: ackA (YPZ3_2267).
Acetyl phosphate <=> Acetyl-CoA. Acetyl-CoA + Orthophosphate <=> CoA + Acetyl phosphate (R00230, EC 2.3.1.8). Catalysed by phosphate acetyltransferase: pta (YPZ3_2268).
Acetate <=> Acetyl-CoA. ATP + Acetate + CoA <=> AMP + Diphosphate + Acetyl-CoA (R00235, EC 6.2.1.1). Catalysed by acetyl-CoA synthetase: acs (YPZ3_0218).
(2R)-3-Sulfolactate => 3-Sulfopyruvate. (2R)-3-Sulfolactate + NAD+ <=> 3-Sulfopyruvate + NADH + H+ (R07136, EC 1.1.1.37). Catalysed by malate dehydrogenase: mdh.
D-Fructose 6-phosphate => D-Fructose 1,6-bisphosphate. ATP + D-Fructose 6-phosphate <=> ADP + D-Fructose 1,6-bisphosphate (R00756, EC 2.7.1.11). Catalysed by 6-phosphofructokinase 1: pfkA (YPZ3_0071).
L-Serine => 5,10-Methylenetetrahydromethanopterin. L-Serine + 5,6,7,8-Tetrahydromethanopterin <=> 5,10-Methylenetetrahydromethanopterin + Glycine + H2O (R09099, EC 2.1.2.1). Catalysed by glycine hydroxymethyltransferase: glyA.
2-Phospho-D-glycerate <=> 3-Phospho-D-glycerate (R01518, EC 5.4.2.11, 5.4.2.12). Catalysed by 2,3-bisphosphoglycerate-dependent phosphoglycerate mutase: gpmA (YPZ3_1028); 2,3-bisphosphoglycerate-independent phosphoglycerate mutase: YPZ3_0059; 2,3-bisphosphoglycerate-dependent phosphoglycerate mutase: gpmB (YPZ3_0442).
Formate => CO2. Formate + NAD+ <=> H+ + CO2 + NADH (R00519, EC 1.17.1.9). Catalysed by formate dehydrogenase major subunit: YPZ3_3480, YPZ3_3481; formate dehydrogenase iron-sulfur subunit: fdoH (YPZ3_3479); formate dehydrogenase subunit gamma: fdoI (YPZ3_3478).
CO2 => Formate. CO2 + Hydrogen <=> Formate (R12754, EC 1.17.98.5). Catalysed by formate dehydrogenase (hydrogenase) / hydrogen-dependent carbon dioxide reductase: fdhF (YPZ3_0346).
Pyruvate => Phosphoenolpyruvate. ATP + Pyruvate + H2O <=> AMP + Phosphoenolpyruvate + Orthophosphate (R00199, EC 2.7.9.2). Catalysed by pyruvate, water dikinase: ppsA (YPZ3_1478).
S-(Hydroxymethyl)glutathione => S-Formylglutathione. S-(Hydroxymethyl)glutathione + NAD+ <=> S-Formylglutathione + NADH + H+ (R06983, EC 1.1.1.284). Catalysed by S-(hydroxymethyl)glutathione dehydrogenase / alcohol dehydrogenase: adhC (YPZ3_1369).
S-Formylglutathione => Formate. S-Formylglutathione + H2O <=> Formate + Glutathione (R00527, EC 3.1.2.12). Catalysed by S-formylglutathione hydrolase: YPZ3_1368.
5,6,7,8-Tetrahydromethanopterin + Formaldehyde => 5,10-Methylenetetrahydromethanopterin. 5,6,7,8-Tetrahydromethanopterin + Formaldehyde <=> 5,10-Methylenetetrahydromethanopterin + H2O (R08058, EC 4.2.1.147). Catalysed by 5,6,7,8-tetrahydromethanopterin hydro-lyase: YPZ3_2110.

## Modules complete in this genome
Serine biosynthesis, glycerate-3P => serine (M00020)
